One subsystem of E. coli iJR904 (bioasp/meneco-pp), a genome-scale metabolic model of an organism or community that the file does not name: 99 reactions.
The model file names no subsystems; reactions are grouped by the subsystem or pathway that their identifiers have in BiGG, VMH, KEGG or MetaCyc, so a group may be only a fragment of its pathway.

1. Adenosyl cobinamide phosphate guanyltransferase, EC 2.7.7.62
   Adenosyl cobinamide phosphate + GTP C10H12N5O14P3 + H+ -> Adenosine-GDP-cobinamide + Diphosphate  (cytosol)

2. Adenosylcobalamin 5'-phosphate synthase, EC 2.7.8.26
   Adenosine-GDP-cobinamide + N1-(alpha-D-ribosyl)-5,6-dimethylbenzimidazole -> H+ + GMP C10H12N5O8P + Adenosylcobalamin  (cytosol)

3. Cob(I)alamin adenosyltransferase, EC 2.5.1.17
   ATP C10H12N5O13P3 + Cob(I)alamin + H2O <-> Adenosylcobalamin + Diphosphate + Phosphate  (cytosol)

4. Acyl-carrier protein synthase, EC 2.7.8.7
   Apoprotein + CoA -> H+ + ACP + Adenosine 3',5'-bisphosphate  (cytosol)

5. 4-amino-4-deoxychorismate synthase, EC 2.6.1.85
   Chorismate + gln-L -> glu-L + 4-amino-4-deoxychorismate  (cytosol)

6. 4-aminobenzoate synthase, EC 4.1.3.38
   4-amino-4-deoxychorismate -> Pyruvate + H+ + 4-Aminobenzoate  (cytosol)

7. Dihydropteroate synthase, EC 2.5.1.15
   4-Aminobenzoate + 6-hydroxymethyl-dihydropterin pyrophosphate -> H+ + Diphosphate + Dihydropteroate  (cytosol)

8. Dihydrofolate synthase, EC 6.3.2.12, 6.3.2.17
   ATP C10H12N5O13P3 + Dihydropteroate + glu-L -> ADP C10H12N5O10P2 + 7,8-Dihydrofolate + Phosphate  (cytosol)

9. Dihydrofolate reductase, EC 1.5.1.3
   7,8-Dihydrofolate + H+ + NADPH <-> NADP+ + 5,6,7,8-Tetrahydrofolate  (cytosol)

10. 1-deoxy-D-xylulose 5-phosphate synthase, EC 2.2.1.7
   Glyceraldehyde 3-phosphate + H+ + Pyruvate -> CO2 + 1-deoxy-D-xylulose 5-phosphate  (cytosol)

11. 1-deoxy-D-xylulose reductoisomerase, EC 1.1.1.267
   1-deoxy-D-xylulose 5-phosphate + H+ + NADPH -> NADP+ + 2-C-methyl-D-erythritol 4-phosphate  (cytosol)

12. 2-C-methyl-D-erythritol 4-phosphate cytidylyltransferase, EC 2.7.7.60
   2-C-methyl-D-erythritol 4-phosphate + CTP C9H12N3O14P3 + H+ -> 4-(cytidine 5'-diphospho)-2-C-methyl-D-erythritol + Diphosphate  (cytosol)

13. 4-(cytidine 5'-diphospho)-2-C-methyl-D-erythritol kinase, EC 2.7.1.148
   4-(cytidine 5'-diphospho)-2-C-methyl-D-erythritol + ATP C10H12N5O13P3 -> ADP C10H12N5O10P2 + H+ + 2-phospho-4-(cytidine 5'-diphospho)-2-C-methyl-D-erythritol  (cytosol)

14. 2-C-methyl-D-erythritol 2,4-cyclodiphosphate synthase, EC 4.6.1.12
   2-phospho-4-(cytidine 5'-diphospho)-2-C-methyl-D-erythritol -> CMP C9H12N3O8P + 2-C-methyl-D-erythritol 2,4-cyclodiphosphate  (cytosol)

15. Pyridoxine 5'-phosphate synthase
   1-deoxy-D-xylulose 5-phosphate + NAD+ + O-Phospho-4-hydroxy-L-threonine -> CO2 + H+ + 2 H2O + Phosphate + Pyridoxine 5'-phosphate + NADH  (cytosol)

16. Pyridoxine 5-phosphate phosphatase, EC 3.1.3.74
   H2O + Pyridoxine 5'-phosphate -> Pyridoxine + Phosphate  (cytosol)

17. Pyridoxine kinase, EC 2.7.1.35
   ATP C10H12N5O13P3 + Pyridoxine -> ADP C10H12N5O10P2 + H+ + Pyridoxine 5'-phosphate  (cytosol)

18. Thiazole phosphate synthesis
   ATP C10H12N5O13P3 + cys-L + 1-deoxy-D-xylulose 5-phosphate + tyr-L -> H+ + 4-Hydroxy-benzyl alcohol + AMP C10H12N5O7P + 4-Methyl-5-(2-phosphoethyl)-thiazole + CO2 + ala-L + H2O + Diphosphate  (cytosol)

19. Thiamine-phosphate diphosphorylase, EC 2.5.1.3
   2-Methyl-4-amino-5-hydroxymethylpyrimidine diphosphate + 4-Methyl-5-(2-phosphoethyl)-thiazole + H+ -> Thiamin monophosphate + Diphosphate  (cytosol)

20. Alanine transaminase
   ala-L + Pyridoxal 5'-phosphate -> Pyruvate + Pyridoxamine 5'-phosphate  (cytosol)

21. Hypothetical enyme, EC 3.1.3.74
   H2O + Pyridoxamine 5'-phosphate -> Pyridoxamine + Phosphate  (cytosol)

22. Pyridoxamine kinase, EC 2.7.1.35
   ATP C10H12N5O13P3 + Pyridoxamine -> Pyridoxamine 5'-phosphate + ADP C10H12N5O10P2 + H+  (cytosol)

23. 8-amino-7-oxononanoate synthase, EC 2.3.1.47
   ala-L + H+ + Pimeloyl-CoA <-> CO2 + CoA + 8-Amino-7-oxononanoate  (cytosol)

24. Biotin synthase (ala-L producing)
   cys-L + Dethiobiotin <-> 2 H+ + ala-L + Biotin  (cytosol)

25. Gamma-glutamylcysteine synthetase, EC 6.3.2.2
   ATP C10H12N5O13P3 + cys-L + glu-L -> ADP C10H12N5O10P2 + H+ + Gamma-L-Glutamyl-L-cysteine + Phosphate  (cytosol)

26. O-Phospho-4-hydroxy-L-threonine:2-oxoglutarate aminotransferase, EC 2.6.1.52
   glu-L + 2-Oxo-3-hydroxy-4-phosphobutanoate <-> 2-Oxoglutarate + O-Phospho-4-hydroxy-L-threonine  (cytosol)

27. 2-oxoglutarate decarboxylase, EC 4.1.1.71
   2-Oxoglutarate + H+ + Thiamine diphosphate -> CO2 + Succinate semialdehyde-thiamin diphosphate anion  (cytosol)

28. 2-succinyl-6-hydroxy-2,4-cyclohexadiene 1-carboxylate synthase
   Isochorismate + Succinate semialdehyde-thiamin diphosphate anion -> Pyruvate + Thiamine diphosphate + 2-Succinyl-6-hydroxy-2,4-cyclohexadiene-1-carboxylate  (cytosol)

29. O-succinylbenzoate-CoA synthase, EC 4.2.1.113
   2-Succinyl-6-hydroxy-2,4-cyclohexadiene-1-carboxylate -> O-Succinylbenzoate + H2O  (cytosol)

30. 4-amino-2-methyl-5-phosphomethylpyrimidine synthetase
   5-amino-1-(5-phospho-D-ribosyl)imidazole + H2O -> 4 H+ + 4-Amino-2-methyl-5-phosphomethylpyrimidine + 2 Formate  (cytosol)

31. 5-amino-6-(5-phosphoribosylamino)uracil reductase, EC 1.1.1.193
   5-Amino-6-(5'-phosphoribosylamino)uracil + H+ + NADPH -> NADP+ + 5-Amino-6-(5'-phosphoribitylamino)uracil  (cytosol)

32. Pyrimidine phosphatase, EC 3.1.3.-, 3.1.3.104
   5-Amino-6-(5'-phosphoribitylamino)uracil + H2O -> 4-(1-D-Ribitylamino)-5-aminouracil + Phosphate  (cytosol)

33. Riboflavin synthase, EC 2.5.1.78, 2.5.1.9
   4-(1-D-Ribitylamino)-5-aminouracil + 3,4-dihydroxy-2-butanone 4-phosphate -> 6,7-Dimethyl-8-(1-D-ribityl)lumazine + 2 H2O + Phosphate  (cytosol)

34. Riboflavin synthase, EC 2.5.1.9
   2 6,7-Dimethyl-8-(1-D-ribityl)lumazine -> 4-(1-D-Ribitylamino)-5-aminouracil + Riboflavin C17H20N4O6  (cytosol)

35. Riboflavin kinase, EC 2.7.1.26
   ATP C10H12N5O13P3 + Riboflavin C17H20N4O6 -> ADP C10H12N5O10P2 + H+ + FMN C17H19N4O9P  (cytosol)

36. FMN adenylyltransferase, EC 2.7.7.2
   ATP C10H12N5O13P3 + FMN C17H19N4O9P + H+ -> Diphosphate + FAD  (cytosol)

37. Aspartate 1-decarboxylase, EC 4.1.1.11, 4.1.1.15
   asp-L + H+ -> CO2 + ala-B  (cytosol)

38. Pantothenate synthase, EC 6.3.2.1
   ala-B + ATP C10H12N5O13P3 + (R)-Pantoate -> H+ + Diphosphate + AMP C10H12N5O7P + (R)-Pantothenate  (cytosol)

39. Pantothenate kinase, EC 2.7.1.33
   ATP C10H12N5O13P3 + (R)-Pantothenate -> ADP C10H12N5O10P2 + H+ + D-4'-Phosphopantothenate  (cytosol)

40. Phosphopantothenate-cysteine ligase, EC 6.3.2.5
   D-4'-Phosphopantothenate + CTP C9H12N3O14P3 + cys-L -> H+ + N-((R)-4-Phosphopantothenoyl)-L-cysteine + Diphosphate + CMP C9H12N3O8P  (cytosol)

41. Phosphopantothenoylcysteine decarboxylase, EC 4.1.1.36
   N-((R)-4-Phosphopantothenoyl)-L-cysteine + H+ -> CO2 + Pantetheine 4'-phosphate  (cytosol)

42. Pantetheine-phosphate adenylyltransferase, EC 2.7.7.3
   ATP C10H12N5O13P3 + H+ + Pantetheine 4'-phosphate -> Dephospho-CoA + Diphosphate  (cytosol)

43. Dephospho-CoA kinase, EC 2.7.1.24
   ATP C10H12N5O13P3 + Dephospho-CoA -> ADP C10H12N5O10P2 + H+ + CoA  (cytosol)

44. L-aspartate oxidase
   asp-L + Ubiquinone-8 -> Iminoaspartate + Ubiquinol-8  (cytosol)

45. L-aspartate oxidase
   asp-L + Menaquinone 8 -> Menaquinol 8 + Iminoaspartate  (cytosol)

46. L-aspartate oxidase, EC 1.5.99
   asp-L + Fumarate -> Succinate + Iminoaspartate  (cytosol)

47. Biotin sulfoxide reductase, EC 1.-.-.-
   D-biotin d-sulfoxide + H+ + NADPH -> NADP+ + H2O + Biotin  (cytosol)

48. Cobinamide adenyltransferase
   ATP C10H12N5O13P3 + Cobinamide + H2O <-> Adenosyl cobinamide + Diphosphate + Phosphate  (cytosol)

49. Chorismate pyruvate lyase, EC 4.1.3.40
   Chorismate -> Pyruvate + 4-Hydroxybenzoate  (cytosol)

50. Hydroxybenzoate octaprenyltransferase, EC 2.5.1.39
   4-Hydroxybenzoate + All-trans-Octaprenyl diphosphate -> 3-Octaprenyl-4-hydroxybenzoate + Diphosphate  (cytosol)

51. Octaprenyl-hydroxybenzoate decarboxylase, EC 4.1.1.98
   3-Octaprenyl-4-hydroxybenzoate + H+ -> CO2 + 2-Octaprenylphenol  (cytosol)

52. 2-Octaprenylphenol hydroxylase
   2-Octaprenylphenol + 0.5 O2 -> 2-Octaprenyl-6-hydroxyphenol  (cytosol)

53. 2-octaprenyl-6-hydroxyphenol methylase, EC 2.1.1.222
   2-Octaprenyl-6-hydroxyphenol + S-Adenosyl-L-methionine -> H+ + 2-Octaprenyl-6-methoxyphenol + S-Adenosyl-L-homocysteine  (cytosol)

54. 2-octaprenyl-6-methoxyphenol hydroxylase
   2-Octaprenyl-6-methoxyphenol + 0.5 O2 -> 2-Octaprenyl-6-methoxy-1,4-benzoquinol  (cytosol)

55. 2-Octaprenyl-6-methoxy-benzoquinol methylase, EC 2.1.1.201
   2-Octaprenyl-6-methoxy-1,4-benzoquinol + S-Adenosyl-L-methionine -> H+ + 2-Octaprenyl-3-methyl-6-methoxy- 1,4-benzoquinol + S-Adenosyl-L-homocysteine  (cytosol)

56. 2-Octaprenyl-3-methyl-6-methoxy-1,4-benzoquinol hydroxylase
   2-Octaprenyl-3-methyl-6-methoxy- 1,4-benzoquinol + 0.5 O2 -> 2-Octaprenyl-3-methyl-5-hydroxy-6-methoxy-1,4-benzoquinol  (cytosol)

57. 3-Dimethylubiquinonol 3-methyltransferase, EC 2.1.1.64
   2-Octaprenyl-3-methyl-5-hydroxy-6-methoxy-1,4-benzoquinol + S-Adenosyl-L-methionine -> H+ + Ubiquinol-8 + S-Adenosyl-L-homocysteine  (cytosol)

58. 3,4-Dihydroxy-2-butanone-4-phosphate synthase, EC 4.1.99.12
   ru5p-D -> H+ + 3,4-dihydroxy-2-butanone 4-phosphate + Formate  (cytosol)

59. 2,3-dihydro-2,3-dihydroxybenzoate dehydrogenase, EC 1.3.1.28
   2,3-Dihydro-2,3-dihydroxybenzoate + NAD+ <-> H+ + 2,3-Dihydroxybenzoate + NADH  (cytosol)

60. 2,3-dihydroxybenzoate adenylate synthase, EC 2.7.7.58
   2,3-Dihydroxybenzoate + ATP C10H12N5O13P3 <-> Diphosphate + (2,3-Dihydroxybenzoyl)adenylate  (cytosol)

61. Enterochelin synthase
   3 (2,3-Dihydroxybenzoyl)adenylate + 3 L-seryl-AMP -> 6 H+ + Enterochelin + 6 AMP C10H12N5O7P  (cytosol)

62. Dihydroneopterin monophosphate dephosphorylase, EC 3.6.1, 3.6.1.-
   Dihydroneopterin monophosphate + H2O -> Phosphate + Dihydroneopterin  (cytosol)

63. Erythrose 4-phosphate dehydrogenase, EC 1.2.1.72
   D-Erythrose 4-phosphate + H2O + NAD+ <-> 2 H+ + 4-Phospho-D-erythronate + NADH  (cytosol)

64. Erythronate 4-phosphate (4per) dehydrogenase, EC 1.1.1.290
   4-Phospho-D-erythronate + NAD+ <-> 2-Oxo-3-hydroxy-4-phosphobutanoate + H+ + NADH  (cytosol)

65. Glutathione oxidoreductase, EC 1.8.1.7
   Oxidized glutathione + H+ + NADPH <-> 2 Reduced glutathione + NADP+  (cytosol)

66. GTP cyclohydrolase I, EC 3.5.4.16
   GTP C10H12N5O14P3 + H2O -> 2-Amino-4-hydroxy-6-(erythro-1,2,3-trihydroxypropyl)dihydropteridine triphosphate + Formate  (cytosol)

67. GTP cyclohydrolase II (25drapp), EC 3.5.4.25
   GTP C10H12N5O14P3 + 3 H2O -> 2,5-Diamino-6-(ribosylamino)-4-(3H)-pyrimidinone 5'-phosphate + 2 H+ + Diphosphate + Formate  (cytosol)

68. Hydroxymethylpyrimidine kinase (ATP), EC 2.7.1.49
   4-Amino-5-hydroxymethyl-2-methylpyrimidine + ATP C10H12N5O13P3 -> ADP C10H12N5O10P2 + H+ + 4-Amino-2-methyl-5-phosphomethylpyrimidine  (cytosol)

69. 6-hydroxymethyl-dihydropterin pyrophosphokinase, EC 2.7.6.3
   6-hydroxymethyl dihydropterin + ATP C10H12N5O13P3 -> H+ + AMP C10H12N5O7P + 6-hydroxymethyl-dihydropterin pyrophosphate  (cytosol)

70. 1-hydroxy-2-methyl-2-(E)-butenyl 4-diphosphate reductase (ipdp), EC 1.17.1.2
   1-hydroxy-2-methyl-2-(E)-butenyl 4-diphosphate + H+ + NADH -> H2O + Isopentenyl diphosphate + NAD+  (cytosol)

71. Geranyltranstransferase, EC 2.5.1.10
   Geranyl diphosphate + Isopentenyl diphosphate -> Farnesyl diphosphate + Diphosphate  (cytosol)

72. Heme O synthase, EC 2.5.1.-
   Farnesyl diphosphate + H2O + Protoheme C34H30FeN4O4 -> Diphosphate + Heme O C49H56FeN4O5  (cytosol)

73. Octaprenyl pyrophosphate synthase, EC 2.5.1.90
   Farnesyl diphosphate + 5 Isopentenyl diphosphate -> All-trans-Octaprenyl diphosphate + 5 Diphosphate  (cytosol)

74. 1,4-dihydroxy-2-naphthoate octaprenyltransferase
   1,4-Dihydroxy-2-naphthoate + All-trans-Octaprenyl diphosphate -> CO2 + H+ + Diphosphate + 2-Demethylmenaquinone 8  (cytosol)

75. Undecaprenyl diphosphate synthase, EC 2.5.1, 2.5.1.31, 2.5.1.
   Farnesyl diphosphate + 8 Isopentenyl diphosphate -> Undecaprenyl diphosphate + 8 Diphosphate  (cytosol)

76. 3-methyl-2-oxobutanoate hydroxymethyltransferase, EC 2.1.2.11
   3-Methyl-2-oxobutanoate + H2O + 5,10-Methylenetetrahydrofolate -> 5,6,7,8-Tetrahydrofolate + 2-Dehydropantoate  (cytosol)

77. 2-dehydropantoate 2-reductase, EC 1.1.1.169
   2-Dehydropantoate + H+ + NADPH -> NADP+ + (R)-Pantoate  (cytosol)

78. NAD diphosphatase, EC 3.6.1.22, 3.6.1.9
   H2O + NAD+ -> NMN C11H14N2O8P + 2 H+ + AMP C10H12N5O7P  (cytosol)

79. Nicotinamide-nucleotide adenylyltransferase, EC 2.7.7.1, 2.7.7.18
   ATP C10H12N5O13P3 + H+ + NMN C11H14N2O8P -> Diphosphate + NAD+  (cytosol)

80. Nicotinamide-nucleotide amidase, EC 3.5.1.42
   H2O + NMN C11H14N2O8P -> Ammonium + Nicotinate D-ribonucleotide  (cytosol)

81. NMN nucleosidase, EC 3.2.2.14
   H2O + NMN C11H14N2O8P -> H+ + Alpha-D-Ribose 5-phosphate + Nicotinamide  (cytosol)

82. Nicotinamidase, EC 3.5.1.19
   H2O + Nicotinamide -> Nicotinate + Ammonium  (cytosol)

83. Nicotinic acid mononucleotide pyrophosphorylase, EC 6.3.4.21
   ATP C10H12N5O13P3 + H2O + Nicotinate + 5-Phospho-alpha-D-ribose 1-diphosphate -> ADP C10H12N5O10P2 + Diphosphate + Phosphate + Nicotinate D-ribonucleotide  (cytosol)

84. NAD diphosphatase (extracellular), EC 3.6.1.22, 3.6.1.9
   H2O + NAD+ -> 2 H+ + AMP C10H12N5O7P + NMN C11H14N2O8P  (extraorganism)

85. NAD synthase (nh3), EC 6.3.1.5, 6.3.5.1
   ATP C10H12N5O13P3 + Deamino-NAD+ + Ammonium -> H+ + Diphosphate + NAD+ + AMP C10H12N5O7P  (cytosol)

86. Nicotinate-nucleotide diphosphorylase (carboxylating), EC 2.4.2.19
   2 H+ + 5-Phospho-alpha-D-ribose 1-diphosphate + Quinolinate -> CO2 + Diphosphate + Nicotinate D-ribonucleotide  (cytosol)

87. Porphobilinogen synthase, EC 4.2.1.24
   2 5-Amino-4-oxopentanoate -> H+ + 2 H2O + Porphobilinogen  (cytosol)

88. Hydroxymethylbilane synthase, EC 2.5.1.61, 4.3.1.8
   H2O + 4 Porphobilinogen -> Hydroxymethylbilane + 4 Ammonium  (cytosol)

89. Uroporphyrinogen-III synthase, EC 4.2.1.75
   Hydroxymethylbilane -> Uroporphyrinogen III + H2O  (cytosol)

90. Uroporphyrinogen methyltransferase, EC 2.1.1.107
   2 S-Adenosyl-L-methionine + Uroporphyrinogen III -> H+ + Dihydrosirohydrochlorin + 2 S-Adenosyl-L-homocysteine  (cytosol)

91. Sirohydrochlorin dehydrogenase (NAD), EC 1.3.1.76
   Dihydrosirohydrochlorin + NAD+ -> H+ + Sirohydrochlorin + NADH  (cytosol)

92. Sirohydrochlorin ferrochelatase, EC 4.99.1.4
   Fe2+ + Sirohydrochlorin -> 3 H+ + Siroheme C42H36FeN4O16  (cytosol)

93. Uroporphyrinogen decarboxylase (uroporphyrinogen III), EC 4.1.1.37
   4 H+ + Uroporphyrinogen III -> Coproporphyrinogen III + 4 CO2  (cytosol)

94. Coproporphyrinogen oxidase (O2 required), EC 1.3.3.3
   Coproporphyrinogen III + 2 H+ + O2 -> 2 CO2 + 2 H2O + Protoporphyrinogen IX  (cytosol)

95. Alpha-ribazole 5-phosphate phosphatase, EC 3.1.3.73
   N1-(5-Phospho-alpha-D-ribosyl)-5,6-dimethylbenzimidazole + H2O -> N1-(alpha-D-ribosyl)-5,6-dimethylbenzimidazole + Phosphate  (cytosol)

96. (L-seryl)adenylate synthase
   ATP C10H12N5O13P3 + H+ + ser-L <-> L-seryl-AMP + Diphosphate  (cytosol)

97. D-alanine transaminase
   ala-D + Pyridoxal 5'-phosphate -> Pyruvate + Pyridoxamine 5'-phosphate  (cytosol)

98. Pyridoxal kinase, EC 2.7.1.35
   ATP C10H12N5O13P3 + Pyridoxal -> ADP C10H12N5O10P2 + H+ + Pyridoxal 5'-phosphate  (cytosol)

99. Pyridoxal 5-phosphate phosphatase, EC 3.1.3.74
   H2O + Pyridoxal 5'-phosphate -> Pyridoxal + Phosphate  (cytosol)

Subsystem: Cofactor and Prosthetic Group Biosynthesis